glucose and glucose-1-phosphate degradation in an organism or community that the file does not name
Subsystem of GCA_000024945.1 (dienerlab/2026_strain_course), a genome-scale metabolic model of an organism or community that the file does not name. It holds 5 reactions and 2 genes.

1. alpha-D-Glucose 1-phosphate 1,6-phosphomutase (rxn00704_c0), EC 5.4.2.2
   Glucose-1-phosphate ⇌ D-glucose-6-phosphate  (cytosol)
   Genes: CP001820_1_1546
   KEGG R08639; MetaNetX MNXR102548

2. D-Ribose 1,5-phosphomutase (rxn00778_c0), EC 5.4.2.2
   Ribose 1-phosphate ⇌ ribose-5-phosphate  (cytosol)
   Genes: CP001820_1_1546 or CP001820_1_774
   MetaNetX MNXR106810

3. alpha-D-Hexose 1-phosphate 1,6-phosphomutase (rxn02379_c0), EC 5.4.2.2
   alpha-D-Hexose 1-phosphate ⇌ alpha-D-Hexose 6-phosphate  (cytosol)
   Genes: CP001820_1_1546
   KEGG R03319; MetaNetX MNXR108091

4. alpha-D-glucose 1,6-phosphomutase (rxn12204_c0), EC 5.4.2.2
   Glucose-1-phosphate ⇌ beta-D-Glucose 6-phosphate  (cytosol)
   Genes: CP001820_1_1546

5. D-Ribose 1,5-phosphomutase (rxn15115_c0), EC 5.4.2.2
   Ribose 1-phosphate ⇌ alpha-D-Ribose 5-phosphate  (cytosol)
   Genes: CP001820_1_1546 or CP001820_1_774

Genes: CP001820_1_1546, CP001820_1_774